Cardiolipin Biosynthesis CL(10:0/11:0/18:2(9Z,11Z)/a-25:0) (SMP0176085, PW177777)

Organism: Homo sapiens
Category: Metabolic

Description:
Cardiolipin (CL) is an important component of the inner mitochondrial membrane where it constitutes about 20% of the total lipid composition. It is essential for the optimal function of numerous enzymes that are involved in mitochondrial energy metabolism (Wikipedia). Cardiolipin biosynthesis occurs mainly in the mitochondria, but there also exists an alternative synthesis route for CDP-diacylglycerol that takes place in the endoplasmic reticulum. This second route may supplement this pathway. All membrane-localized enzymes are coloured dark green in the image. First, dihydroxyacetone phosphate (or glycerone phosphate) from glycolysis is used by the cytosolic enzyme glycerol-3-phosphate dehydrogenase [NAD(+)] to synthesize sn-glycerol 3-phosphate. Second, the mitochondrial outer membrane enzyme glycerol-3-phosphate acyltransferase esterifies an acyl-group to the sn-1 position of sn-glycerol 3-phosphate to form 1-acyl-sn-glycerol 3-phosphate (lysophosphatidic acid or LPA). Third, the enzyme 1-acyl-sn-glycerol-3-phosphate acyltransferase converts LPA into phosphatidic acid (PA or 1,2-diacyl-sn-glycerol 3-phosphate) by esterifying an acyl-group to the sn-2 position of the glycerol backbone. PA is then transferred to the inner mitochondrial membrane to continue cardiolipin synthesis. Fourth, magnesium-dependent phosphatidate cytidylyltransferase catalyzes the conversion of PA into CDP-diacylglycerol. Fifth, CDP-diacylglycerol--glycerol-3-phosphate 3-phosphatidyltransferase synthesizes phosphatidylglycerophosphate (PGP). Sixth, phosphatidylglycerophosphatase and protein-tyrosine phosphatase dephosphorylates PGP to form phosphatidylglycerol (PG). Last, cardiolipin synthase catalyzes the synthesis of cardiolipin by transferring a phosphatidyl group from a second CDP-diacylglycerol to PG. It requires a divalent metal cation cofactor.

Proteins:
Glycerol-3-phosphate dehydrogenase [NAD(+)], cytoplasmic (GPD1, P21695); 1-Acyl-sn-glycerol-3-phosphate acyltransferase epsilon (AGPAT5, Q9NUQ2); Phosphatidate cytidylyltransferase 2 (CDS2, O95674); CDP-diacylglycerol--glycerol-3-phosphate 3-phosphatidyltransferase, mitochondrial (PGS1, Q32NB8); Phosphatidylglycerophosphatase and protein-tyrosine phosphatase 1 (PTPMT1, Q8WUK0); Cardiolipin synthase (CRLS1, Q9UJA2); Glycerol-3-phosphate acyltransferase

Genes in the diagram:
GPAM

Metabolites:
CDP-DG(18:2(9Z,11Z)/a-25:0); Coenzyme A; Cytidine monophosphate; Cytidine triphosphate; Decanoyl-CoA; Dihydroxyacetone phosphate; Glycerol 3-phosphate; Hydrogen Ion; LysoPA(10:0/0:0); NAD; NADH; PG(16:0/16:0); Phosphate; Pyrophosphate; Undecanoyl-CoA; Water

Reactions among these elements:
1. Dihydroxyacetone phosphate + NADH => Glycerol 3-phosphate + NAD; catalyst: Glycerol-3-phosphate dehydrogenase [NAD(+)], cytoplasmic (GPD1)
2. Decanoyl-CoA + Glycerol 3-phosphate => Coenzyme A + LysoPA(10:0/0:0); catalyst: Glycerol-3-phosphate acyltransferase (GPAM), glycerol-3-phosphate acyltransferase

References:
PMID 16678169, PMID 21173190, PMID 22409430, PMID 18238778, PMID 16460752, PMID 24549054, PMID 7772607, PMID 14702039, PMID 17974005